Ascorbate and aldarate metabolism in Enterococcus faecium Com15
Subsystem of AGORA2 Enterococcus faecium Com15, a genome-scale metabolic model of Enterococcus faecium Com15, version 2.01. It holds 3 reactions and 4 genes.

reaction | equation | compartment | EC | gene rule | PMID
ASCBPL: L-ascorbate 6-phosphate lactonase | L-ascorbate-6-phosphate + H2O -> 3-keto-L-gulonate-6-phosphate + H+ | cytosol | 3.1.1.- | EFWG_RS11095 | -
GALCTD: galactarate dehydratase | D-Galactarate -> 5-Dehydro-4-deoxy-D-glucarate + H2O | cytosol | 4.2.1.42 | EFWG_RS11750 or WP_002292882.1 | -
LGCN14LACH: L-Gulono-1,4-lactone lactonohydrolase | L-gulono-1,4-lactone + H2O <-> L-gulonate + H+ | cytosol | - | WP_002315906.1 | -